E. coli iJR904 (bioasp/meneco-pp): genome-scale metabolic model of an organism or community that the file does not name
File 85.sbml in the GitHub repository bioasp/meneco-pp.

The model has 968 reactions, 904 metabolites and 0 genes. Metabolites by compartment: cytosol 618, boundary 143, extraorganism 143.
The model file names no subsystems; reactions are grouped by the subsystem or pathway that their identifiers have in BiGG, VMH, KEGG or MetaCyc, so a group may be only a fragment of its pathway.

Subsystems (reactions, genes):
- Exchange/demand reaction: 118, 0
- Cofactor and Prosthetic Group Biosynthesis: 109, 0
- Alternate Carbon Metabolism: 108, 0
- Nucleotide Salvage Pathway: 80, 0
- Transport: 76, 0
- Transport, extracellular: 75, 0
- Cell Envelope Biosynthesis: 48, 0
- Arginine and proline metabolism: 38, 0
- Oxidative Phosphorylation: 30, 0
- Purine and Pyrimidine Biosynthesis: 21, 0
- Membrane Lipid Metabolism: 20, 0
- Lipopolysaccharide Biosynthesis / Recycling: 19, 0
- Tyrosine, Tryptophan, and Phenylalanine Metabolism: 18, 0
- Glycolysis / Gluconeogenesis: 17, 0
- Reactions with no subsystem: 13, 0
- Threonine and Lysine Metabolism: 13, 0
- Valine, leucine, and isoleucine metabolism: 12, 0
- Citric Acid Cycle: 12, 0
- Histidine metabolism: 9, 0
- Exchange and demand reactions: 9, 0
- Cysteine Metabolism: 8, 0
- Alanine and Aspartate Metabolism: 8, 0
- Pentose phosphate pathway: 8, 0
- Pyruvate metabolism: 7, 0
- Methionine Metabolism: 7, 0
- Putative Transporters: 7, 0
- Folate Metabolism: 6, 0
- Anaplerotic Reactions: 6, 0
- Glycine and Serine Metabolism: 6, 0
- Glutamate metabolism: 5, 0
- Glycerophospholipid metabolism: 5, 0
- ATP-driven transport: 4, 0
- Nitrogen metabolism: 3, 0
- Fatty Acid Metabolism: 3, 0
- Glycine, serine, alanine, and threonine metabolism: 3, 0
- Glyoxylate Metabolism: 3, 0
- ROS Detoxification: 2, 0
- Methylglyoxal Metabolism: 2, 0
- Alternate Carbon: 1, 0
- Methionine and cysteine metabolism: 1, 0
- Purine catabolism: 1, 0
- Purine metabolism: 1, 0
- ARG transport: 1, 0
- Biomass and maintenance functions: 1, 0
- Glycine, serine and threonine metabolism: 1, 0
- Alternate Carbon and Nitrogen source, Amines and Polyamines Metabolism: 1, 0
- Sulfite metabolism: 1, 0
- Secondary transporters: 1, 0
- Galactose metabolism: 1, 0
- Butanoate metabolism: 1, 0
- Energy Metabolism: 1, 0
- Ubiquinone and other terpenoid-quinone biosynthesis: 1, 0
- Polyprenyl Metabolism: 1, 0
- Propanoate metabolism: 1, 0
- Oxidoreduction of electron transfer metabolites: 1, 0
- ORN transport: 1, 0
- Vitamin B6 metabolism: 1, 0
- Phenylalanine metabolism: 1, 0
- Peptidoglycan Metabolism: 1, 0
- Purine synthesis: 1, 0
- Fructose and mannose metabolism: 1, 0
- PEP-dependent transporter: 1, 0
- Selenoamino acid metabolism: 1, 0
- SUCC transport: 1, 0
- FUM transport: 1, 0
- Thiamine metabolism: 1, 0
- Starch and sucrose metabolism: 1, 0
- Glyoxylate and dicarboxylate metabolism: 1, 0